GCF_016027455.1 (allons42/eBiota): Fatty acid synthesis
Organism: an organism or community that the file does not name
15 reactions and 10 genes.
The model file names no subsystems; reactions are grouped by the subsystem or pathway that their identifiers have in BiGG, VMH, KEGG or MetaCyc, so a group may be only a fragment of its pathway.

reaction | equation | compartment | EC | gene rule | PMID
Fatty acid biosynthesis (n-C10:0) | Acetoacetyl-ACP + 11 H+ + 3 Malonyl-[acyl-carrier protein] + 8 NADPH -> 3 Acyl carrier protein + 3 CO2 + Decanoyl-ACP (n-C10:0ACP) + 4 H2O + 8 NADP+ | cytosol | - | (WP_006028038.1 and WP_006028563.1 and WP_043283104.1 and WP_043283322.1) or (WP_006028563.1 and WP_009911741.1 and WP_043283104.1 and WP_043283322.1) | -
Fatty acid biosynthesis (n-C12:0) | Decanoyl-ACP (n-C10:0ACP) + 3 H+ + Malonyl-[acyl-carrier protein] + 2 NADPH -> Acyl carrier protein + CO2 + Dodecanoyl-ACP (n-C12:0ACP) + H2O + 2 NADP+ | cytosol | - | (WP_006028038.1 and WP_006028563.1 and WP_043283104.1 and WP_043283322.1) or (WP_006028563.1 and WP_009911741.1 and WP_043283104.1 and WP_043283322.1) | -
Fatty acid biosynthesis (n-C14:0) | Dodecanoyl-ACP (n-C12:0ACP) + 3 H+ + Malonyl-[acyl-carrier protein] + 2 NADPH -> Acyl carrier protein + CO2 + H2O + Myristoyl-ACP (n-C14:0ACP) + 2 NADP+ | cytosol | - | (WP_006028038.1 and WP_006028563.1 and WP_043283104.1 and WP_043283322.1) or (WP_006028563.1 and WP_009911741.1 and WP_043283104.1 and WP_043283322.1) | -
Fatty acid biosynthesis (n-C16:0) | 3 H+ + Malonyl-[acyl-carrier protein] + Myristoyl-ACP (n-C14:0ACP) + 2 NADPH -> Acyl carrier protein + CO2 + H2O + 2 NADP+ + Palmitoyl-ACP (n-C16:0ACP) | cytosol | - | (WP_006028038.1 and WP_006028563.1 and WP_043283104.1 and WP_043283322.1) or (WP_006028563.1 and WP_009911741.1 and WP_043283104.1 and WP_043283322.1) | -
Fatty acid biosynthesis (n-C18:0) | 3 H+ + Malonyl-[acyl-carrier protein] + 2 NADPH + Palmitoyl-ACP (n-C16:0ACP) -> Acyl carrier protein + CO2 + H2O + 2 NADP+ + Octadecanoyl-ACP (n-C18:0ACP) | cytosol | - | (WP_006028038.1 and WP_006028563.1 and WP_043283104.1 and WP_043283322.1) or (WP_006028563.1 and WP_009911741.1 and WP_043283104.1 and WP_043283322.1) | -
Fatty acid biosynthesis (n-C20:0) | 3 H+ + Malonyl-[acyl-carrier protein] + 2 NADPH + Octadecanoyl-ACP (n-C18:0ACP) -> Acyl carrier protein + CO2 + H2O + 2 NADP+ + Eicosanoyl-ACP (n-C20:0) | cytosol | - | (WP_006028038.1 and WP_006028563.1 and WP_043283104.1 and WP_043283322.1) or (WP_006028563.1 and WP_009911741.1 and WP_043283104.1 and WP_043283322.1) | -
Fatty acid biosynthesis (n-C18:1) | 2 H+ + Malonyl-[acyl-carrier protein] + NADPH + Palmitoyl-ACP (n-C16:0ACP) -> Acyl carrier protein + CO2 + H2O + NADP+ + Cis-octadec-11-enoyl-[acyl-carrier protein] (n-C18:1) | cytosol | - | (WP_006028038.1 and WP_006028563.1 and WP_043283104.1 and WP_043283322.1) or (WP_006028563.1 and WP_009911741.1 and WP_043283104.1 and WP_043283322.1) | -
KAS HP2 | 2 H+ + Malonyl-[acyl-carrier protein] + NADPH + Palmitoyl-ACP (n-C16:0ACP) -> (R)-3-Hydroxyoctadecanoyl-[acyl-carrier protein] + Acyl carrier protein + CO2 + NADP+ | cytosol | - | (WP_006025079.1 and WP_009914633.1) or (WP_006028038.1 and WP_006028563.1 and WP_043283104.1 and WP_043283322.1) or (WP_006028563.1 and WP_009911741.1 and WP_043283104.1 and WP_043283322.1) | -
Fatty acid biosynthesis (n-C16:1) | 2 H+ + Malonyl-[acyl-carrier protein] + Myristoyl-ACP (n-C14:0ACP) + NADPH -> Acyl carrier protein + CO2 + H2O + Cis-hexadec-9-enoyl-[acyl-carrier protein] (n-C16:1) + NADP+ | cytosol | - | (WP_006028038.1 and WP_006028563.1 and WP_043283104.1 and WP_043283322.1) or (WP_006028563.1 and WP_009911741.1 and WP_043283104.1 and WP_043283322.1) | -
KAS HP | 2 H+ + Malonyl-[acyl-carrier protein] + Myristoyl-ACP (n-C14:0ACP) + NADPH -> R-3-hydroxypalmitoyl-[acyl-carrier protein] + Acyl carrier protein + CO2 + NADP+ | cytosol | - | (WP_006028038.1 and WP_006028563.1 and WP_043283104.1 and WP_043283322.1) or (WP_006028563.1 and WP_009911741.1 and WP_043283104.1 and WP_043283322.1) | -
Fatty acid biosynthesis (n-C14:1) | Dodecanoyl-ACP (n-C12:0ACP) + 2 H+ + Malonyl-[acyl-carrier protein] + NADPH -> Acyl carrier protein + CO2 + H2O + NADP+ + Cis-tetradec-7-enoyl-[acyl-carrier protein] (n-C14:1) | cytosol | - | (WP_006028038.1 and WP_006028563.1 and WP_043283104.1 and WP_043283322.1) or (WP_006028563.1 and WP_009911741.1 and WP_043283104.1 and WP_043283322.1) | -
C180SN | Acetoacetyl-ACP + 23 H+ + 7 Malonyl-[acyl-carrier protein] + 16 NADPH -> 7 Acyl carrier protein + 7 CO2 + 8 H2O + 16 NADP+ + Octadecanoyl-ACP (n-C18:0ACP) | cytosol | - | WP_006025079.1 and WP_009914633.1 | -
B-ketoacyl synthetase (octadecanoate) | Acetyl-CoA + 23 H+ + 8 Malonyl-CoA + 16 NADPH -> 8 CO2 + 9 CoA + 7 H2O + 16 NADP+ + Octadecanoate (n-C18:0) | cytosol | 2.3.1.41 | WP_006028563.1 or (WP_006028559.1 and WP_009912154.1) or (WP_006028331.1 and WP_006028559.1 and WP_009912154.1) | -
B-ketoacyl synthetase (n-C18:1) | Acetyl-CoA + 22 H+ + 8 Malonyl-CoA + 15 NADPH -> 8 CO2 + 9 CoA + 7 H2O + 15 NADP+ + Octadecenoate (n-C18:1) | cytosol | - | WP_006028563.1 or (WP_006028559.1 and WP_009912154.1) or (WP_006028331.1 and WP_006028559.1 and WP_009912154.1) | -
B-ketoacyl synthetase (n-C16:1) | Acetyl-CoA + 19 H+ + 7 Malonyl-CoA + 13 NADPH -> 7 CO2 + 8 CoA + 6 H2O + Hexadecenoate (n-C16:1) + 13 NADP+ | cytosol | - | WP_006028563.1 or (WP_006028559.1 and WP_009912154.1) or (WP_006028331.1 and WP_006028559.1 and WP_009912154.1) | -

Genes: WP_006028038.1, WP_006028563.1, WP_043283104.1, WP_043283322.1, WP_009911741.1, WP_006025079.1, WP_009914633.1, WP_006028559.1, WP_009912154.1, WP_006028331.1